Fructose and mannose metabolism in Hafnia alvei BIDMC 31
Subsystem of AGORA 1.03 Hafnia alvei BIDMC 31, a genome-scale metabolic model of Hafnia alvei BIDMC 31. It holds 17 reactions and 26 genes.

- L-fucose <-> L-fuculose in the cytosol. L-fucose isomerase (EC 5.3.1.3), encoded by g.209992.CDS.3044.
- ATP + L-fuculose -> ADP + L-Fuculose 1-phosphate + proton in the cytosol. L-fuculokinase (EC 2.7.1.51), encoded by g.209992.CDS.3108.
- L-Fuculose 1-phosphate <-> Dihydroxyacetone phosphate + (S)-lactaldehyde in the cytosol. L-fuculose 1-phosphate aldolase (EC 4.1.2.17), encoded by g.209992.CDS.3056 or g.209992.CDS.3942.
- D-Fructose 1-phosphate <-> Dihydroxyacetone phosphate + D-Glyceraldehyde in the cytosol. D-Fructose 1-Phosphate D-Glyceraldehyde-3-Phosphate-Lyase (EC 4.1.2.13), encoded by g.209992.CDS.3825 or g.209992.CDS.942.
- L-Rhamnulose 1-phosphate <-> Dihydroxyacetone phosphate + (S)-lactaldehyde in the cytosol. Rhamnulose-1-phosphate aldolase (EC 4.1.2.19), encoded by g.209992.CDS.4652.
- ATP + D-Glyceraldehyde -> ADP + Glyceraldehyde 3-phosphate + proton in the cytosol. Triokinase (EC 2.7.1.28), encoded by g.209992.CDS.3322 or g.209992.CDS.3088 or g.209992.CDS.1293.
- ATP + L-fucose -> ADP + L-Fucose 1-phosphate + proton in the cytosol. Fucokinase (EC 2.7.1.52), encoded by g.209992.CDS.2917.
- D-Mannitol 1-phosphate + Nicotinamide adenine dinucleotide <-> D-Fructose 6-phosphate + proton + Nicotinamide adenine dinucleotide - reduced in the cytosol. mannitol-1-phosphate 5-dehydrogenase (EC 1.1.1.17), encoded by g.209992.CDS.4606 or g.209992.CDS.4606.
- D-Mannose 6-phosphate <-> D-Fructose 6-phosphate in the cytosol. Mannose-6-Phosphate Isomerase (EC 5.3.1.8), encoded by g.209992.CDS.1468 or g.209992.CDS.1739 or g.209992.CDS.1971.
- Nicotinamide adenine dinucleotide + D-Sorbitol 6-phosphate <-> D-Fructose 6-phosphate + proton + Nicotinamide adenine dinucleotide - reduced in the cytosol. sorbitol-6-phosphate dehydrogenase (EC 1.1.1.140), encoded by (g.209992.CDS.4952 or g.209992.CDS.3924) or (g.209992.CDS.3924 or g.209992.CDS.4952).
- D-Mannitol + Nicotinamide adenine dinucleotide <-> D-Fructose + proton + Nicotinamide adenine dinucleotide - reduced in the cytosol. D-mannitol dehydrogenase, encoded by g.209992.CDS.2854.
- ATP + D-Fructose -> ADP + D-Fructose 6-phosphate + proton in the cytosol. Hexokinase (D-Fructose:ATP) (EC 2.7.1.1, 2.7.1.4), encoded by g.209992.CDS.295.
- ATP + D-Fructose -> ADP + D-Fructose 1-phosphate + proton in the cytosol. Ketohexokinase (EC 2.7.1.3), encoded by g.209992.CDS.4271.
- D-glucose <-> D-Fructose in the cytosol. xylose isomerase (EC 5.3.1.5), encoded by (g.209992.CDS.4078 or g.209992.CDS.4735) or g.209992.CDS.4766.
- L-Rhamnose <-> L-Rhamnulose in the cytosol. L-rhamnose isomerase (EC 5.3.1.14), encoded by g.209992.CDS.4288 or g.209992.CDS.4288.
- ATP + L-Rhamnulose -> ADP + proton + L-Rhamnulose 1-phosphate in the cytosol. rhamnulokinase (EC 2.7.1.5), encoded by g.209992.CDS.4972.
- Nicotinamide adenine dinucleotide phosphate - reduced + L-Sorbose 1-phosphate <-> Nicotinamide adenine dinucleotide phosphate + D-Sorbitol 6-phosphate in the cytosol. L-sorbose 1-phosphate reductase, encoded by g.209992.CDS.4137.